One subsystem of AGORA2 Escherichia coli TW06591, a genome-scale metabolic model of Escherichia coli TW06591, version 2.01: 24 reactions and 35 genes.

- Acetaldehyde + CoA + NAD+ ⇌ Acetyl-CoA + H+ + NADH in the cytosol. acetaldehyde dehydrogenase (acetylating) (EC 1.2.1.10), encoded by ECTW06591_RS11175 or ECTW06591_RS19020.
- Acetyl-CoA + Carboxybiotin-carboxyl-carrier protein → Holocarboxylase (biotin covalent bound to Lys residue of apoC) + Malonyl-CoA in the cytosol. Acetyl-CoA:carbon-dioxide ligase (ADP-forming) (EC 6.4.1.2), encoded by ECTW06591_RS0126775 and ECTW06591_RS00455.
- Acetyl-CoA + CO2 + Reduced ferredoxin ⇌ CoA + Oxidized ferredoxin + H+ + Pyruvate in the cytosol. Pyruvate-flavodoxin oxidoreductase (EC 1.2.7.-) (EC 1.2.7.1), encoded by ECTW06591_RS17990.
- D-lactate + NAD+ ⇌ H+ + NADH + Pyruvate in the cytosol. D-Lactate Dehydrogenase (EC 1.1.1.28), encoded by ECTW06591_RS17980 or ECTW06591_RS12830.
- CoA + Pyruvate → Acetyl-CoA + Formate in the cytosol. pyruvate formate lyase (EC 2.3.1.54), encoded by (ECTW06591_RS03705 or ECTW06591_RS21690 or ECTW06591_RS07830) or (ECTW06591_RS21685 or ECTW06591_RS03700 or ECTW06591_RS21200).
- Acetyl-CoA + phosphate ⇌ Acetyl phosphate + CoA in the cytosol. phosphotransacetylase (EC 2.3.1.8), encoded by ECTW06591_RS12030.
- Acetate + ATP ⇌ Acetyl phosphate + ADP in the cytosol. acetate kinase (EC 2.7.2.1), encoded by ECTW06591_RS07825 or ECTW06591_RS12035.
- Acetyl phosphate + H2O → Acetate + H+ + phosphate in the cytosol. acylphosphatase (2) (EC 3.6.1.7), encoded by ECTW06591_RS20680.
- Formate + H+ → CO2 + Hydrogen in the cytosol. Formate-hydrogen lyase (EC 1.2.1.2, 1.12.1.2), no gene assigned.
- H2O + Pyruvate + Ubiquinone-8 → Acetate + CO2 + Ubiquinol-8 in the cytosol. pyruvate oxidase (EC 1.2.2.2), encoded by ECTW06591_RS21415.
- CO2 + NADH + Succinyl-CoA → 2-Oxoglutarate + CoA + NAD+ in the cytosol. 2-Oxogluterate synthase (EC 1.2.4.2, 1.8.1.4, 2.3.1.61), encoded by ECTW06591_RS22705 or ECTW06591_RS22700.
- D-Glyceraldehyde + H+ + NADH ⇌ Glycerol + NAD+ in the cytosol. alcohol dehydrogenase (glycerol) (EC 1.1.1.1), encoded by ECTW06591_RS19020 or ECTW06591_RS01900 or ECTW06591_RS24555 or ECTW06591_RS16975 or ECTW06591_RS05455.
- H2O + (S)-lactaldehyde + NAD+ → 2 H+ + L-lactate + NADH in the cytosol. Lactaldehyde Dehydrogenase (EC 1.2.1.22), encoded by ECTW06591_RS05465 or ECTW06591_RS17895.
- 2 Ferricytochrome c + L-lactate → 2 Ferrocytochrome C + 2 H+ + Pyruvate in the cytosol. L-Lactate dehydrogenase, irreversible, encoded by ECTW06591_RS05385.
- L-lactate + Ubiquinone-8 → Pyruvate + Ubiquinol-8 in the cytosol. L-Lactate dehydrogenase (ubiquinone) (EC 1.1.2.3), encoded by ECTW06591_RS05385.
- L-lactate + Menaquinone 8 → Menaquinol 8 + Pyruvate in the cytosol. L-Lactate dehydrogenase (menaquinone) (EC 1.1.2.3), encoded by ECTW06591_RS05385.
- L-malate + NADP+ → CO2 + NADPH + Pyruvate in the cytosol. Malic Enzyme (NADP) (EC 1.1.1.40), encoded by ECTW06591_RS11135.
- H+ + Oxaloacetate + phosphate ⇌ CO2 + H2O + Phosphoenolpyruvate in the cytosol. phosphoenolpyruvate carboxylase, reversible (EC 4.1.1.31), encoded by ECTW06591_RS03680.
- glycerone + Phosphoenolpyruvate → Dihydroxyacetone phosphate + Pyruvate in the cytosol. Dihydroxyacetone phosphotransferase (EC 2.7.1.121), encoded by ECTW06591_RS19230 or ECTW06591_RS19230 or ECTW06591_RS19230 or ECTW06591_RS19225 or ECTW06591_RS19230 or ECTW06591_RS19220.
- Dihydroxyacetone phosphate → methylglyoxal + phosphate in the cytosol. Methylglyoxal Synthase (EC 4.2.3.3), encoded by ECTW06591_RS20710.
- Reduced glutathione + methylglyoxal → (R)-S-lactoylglutathionate(1-) in the cytosol. Lactoylglutathione Lyase (EC 4.4.1.5), encoded by ECTW06591_RS15875.
- H2O + (R)-S-lactoylglutathionate(1-) → Reduced glutathione + H+ + D-lactate in the cytosol. Hydroxyacylglutathione Hydrolase (EC 3.1.2.6), encoded by ECTW06591_RS17225.
- 2 Ferricytochrome c + D-lactate → 2 Ferrocytochrome C + 2 H+ + Pyruvate in the cytosol. D-Lactate dehydrogenase irreversible (EC 1.1.2.4, 1.1.2.5), encoded by ECTW06591_RS17980 or ECTW06591_RS12830.
- D-lactate + Ubiquinone-8 → Pyruvate + Ubiquinol-8 in the cytosol. D-lactate dehydrogenase (EC 1.1.2.4), encoded by ECTW06591_RS12830 or ECTW06591_RS17980.

Subsystem: Pyruvate metabolism